Inositol phosphate metabolism in Leptospira interrogans serogroup Icterohaemorrhagiae serovar Lai (strain IPAV)
Subsystem of Path2Models BMID000000142747, a genome-scale metabolic model of Leptospira interrogans serogroup Icterohaemorrhagiae serovar Lai (strain IPAV). It holds 4 reactions and 4 genes.
The model assigns no subsystems; reactions are grouped by the KEGG pathway of their KEGG reaction, so a group may be only a fragment of its pathway. Arrows are two-way because the pipeline did not curate directions.

1. D-glyceraldehyde-3-phosphate aldose-ketose-isomerase (MNXR5115_i), EC 5.3.1.1
   glycerone phosphate ⇌ D-glyceraldehyde 3-phosphate  (intracellular)
   Genes: LIF_A1377

2. 1D-myo-Inositol 3-phosphate phosphohydrolase (MNXR3546_i), EC 3.1.3.25
   H2O + 1D-myo-inositol 3-phosphate(2-) ⇌ myo-inositol + phosphate  (intracellular)
   Genes: LIF_A0029 or LIF_A0199 or LIF_A1889

3. 1D-myo-Inositol 4-phosphate phosphohydrolase (MNXR3547_i), EC 3.1.3.25
   H2O + 1D-myo-inositol 4-phosphate(2-) ⇌ myo-inositol + phosphate  (intracellular)
   Genes: LIF_A0029 or LIF_A0199 or LIF_A1889

4. 1D-myo-Inositol 1-phosphate phosphohydrolase (MNXR3542_i), EC 3.1.3.25
   H2O + 1D-myo-inositol 1-phosphate(2-) ⇌ myo-inositol + phosphate  (intracellular)
   Genes: LIF_A0029 or LIF_A0199 or LIF_A1889

Genes: LIF_A1377, LIF_A0029, LIF_A0199, LIF_A1889